One subsystem of blankName (saracardoso/Metabolic_Models), a genome-scale metabolic model of Homo sapiens: 1497 reactions.

reaction | equation | compartment | EC | gene rule | PMID
Transport of Myo-Inositol 1-Phosphate, Proton Symport | H+ [extracellular] + inositol-1-phosphate [extracellular] <-> H+ [cytosol] + inositol-1-phosphate [cytosol] | several | - | - | 8145081
Boundary reactions, extracellular, closed by default: benzo[a]pyrene; naphthalene; aflatoxin B1; trichloroethene; bromobenzene; 7,12-dimethylbenz[a]anthracene; 4-(n-nitrosomethylamino)-1-(3-pyridyl)-1-butanone; 1-nitronaphthalene; 1,1-dichloroethylene; 1,2-dibromoethane; chylomicron; SMCFA-blood-pool; heptylic acid; nonanoic acid; undecylic acid; NEFA blood pool in; VLDL; HDL; LDL; chylomicron remnant; VLDL remnant; HDL remnant; NEFA blood pool out; phospholipids extracellular pool; PNP; lactose; dihydroneopterin; heparan sulfate proteoglycan; keratan sulfate I, degradation product 1; hyaluronan biosynthesis, precursor 1; de-Fuc form of PA6; LPL; ADP-ribose; chitin-component; 1-organyl-2-lyso-sn-glycero-3-phosphocholine; 10-formyl-THF-glu(5); 10-formyl-THF-glu(6); (24R)-24,25-dihydroxycalciol; 4-nitrocatechol; 4-hydroxy-tolbutamide; 4-nitrophenyl-sulfate; 5alpha-dihydrotestosterone-glucuronide; pentaglutamyl-folate(DHF); pentaglutamyl-folate(THF); hexaglutamyl-folate(DHF); 6beta-hydroxytestosterone; hexaglutamyl-folate(THF); N-acetylglucosamine; acetylcholine; 3,8-LD1; disialylgalactosylgloboside; VI3NeuAc-nLc6Cer; alpha-pinene-oxide; (+)-alpha-pinene; bilirubin-monoglucuronoside; CMP; coumarin; deoxyadenosine; deoxyguanosine; digalactosylceramidesulfate; deoxyribose; aflatoxin B1-exo-8,9-epoxide; ebastine; hydroxylated-ebastine; 16-glucuronide-estriol; estrone-glucuronide; III3Fuc-nLc6Cer; glycolipid; IV3NeuAc,III3Fuc-nLc4Cer; IV3Neu5Ac,III4Fuc-Lc4Cer; fucfuc132galacglcgal14acglcgalgluside heparan sulfate; fucfucfucgalacglcgal14acglcgalgluside heparan sulfate; lacto-N-fucopentaosyl-III-ceramide; fucosyl-galactosylgloboside; 6-deoxy-L-galactose; galfucgalacglcgal14acglcgalgluside heparan sulfate; (5-L-glutamyl)-L-amino acid; GD1c; GP1c; GT1a; guanine; 4-hydroxy-17beta-estradiol; umbelliferone; 6-hydroxypaclitaxel; IDP; leukotriene A4; maltotriose; 3-mercaptolactate-cysteine-disulfide; nifedipine; hydroxy-nifedipine; hydroxide; (1R,2S)-naphthalene 1,2-oxide; [protein]-L-lysine; perillyl alcohol; (S)-3-sulfolactate; sphingosylphosphorylcholine; starch structure 1; starch structure 2; paclitaxel; thymine; tolbutamide; trehalose; 3,5,3-triiodothyronine-4-sulfate; testosterone glucuronide; testosterone sulfate; tyramine-O-sulfate; 12-hydroxydodecanoic acid; 14-hydroxytetradecanoic acid; 16-hydroxyhexadecanoic acid; galactosylglycerol; maltodecaose; phenylacetylglycine; itaconate; hyodeoxycholate; glycodeoxycholate; 4-nitrophenyl-phosphate; 5-L-gamma-glutamyl; G00032; spermine dialdehyde; G00082; V3(NeuAc)2-Gb5Cer; glcnac-alpha-1,4-core 2; eumelanin; core 5; core 7; core 8; mem2emgacpail_prot heparan sulfate; 4-hydroxyretinoic acid; m3gacpail_prot heparan sulfate; dolichol; albumin; Fatty Acid 9-Cis-Retinol; ceramide-1P pool; Ley Glycolipid; Leb Glycolipid; glycogenin G4G7; Glycogen, Structure 4 (Glycogenin-1,6-{2[1,4-Glc], [1,4-Glc]}); Glycogen, Structure 5 (Glycogenin-2[1,4-Glc]); (6Z,9Z)-octadecadienoic acid; cholesterol-ester pool; cholest-5-ene-3beta,7alpha,25-triol; 6-[(1S,2R)-1,2-dihydroxy-3-triphosphooxypropyl]-7,8-dihydropterin; CTP; dTMP; dTTP; isomaltose; gamma-glutamyl-beta-cyanoalanine; gamma-glutamyl-3-aminopropiononitrile; prostaglandin H2; prostaglandin I2.
Boundary reactions, extracellular, closed by default: dTDP; L-3-cyanoalanine; antichymotrypsin; apoA1; fibrinogen; haptoglobin; plasminogen; prothrombin; MAM00186s; prostaglandin B1; prostaglandin C1; prostaglandin C2; malonyl-CoA; eicosanoyl-CoA; CoA; 3-oxodocosanoyl-CoA; spermine monoaldehyde; spermidine monoaldehyde 2; spermidine dialdehyde; spermidine monoaldehyde 1; maltopentaose; beta-casomorphin; beta-casomorphin (1-6); neocasomorphin; neocasomorphin (1-5); apelin-13; apelin-(1-12); maltoheptaose; maltononaose; kinetensin; kinetensin 1-7; kinetensin 1-8; neuromedin N; neuromedin N(1-4); kinetensin 1-3; kinetensin 4-8; N-acetyl-seryl-aspartyl-lysyl-proline; N-acetyl-seryl-aspartate; lysyl-proline; hypochlorite; UDP-galactose; D-galactosyl-N-acylsphingosine; alloxan; alpha-CEHC-glucuronide; 3-carboxy-alpha-chromanol; Sebacoyl Carnitine; Malonyl Carnitine; Succinyl Carnitine; Adipoyl Carnitine; Suberyl Carnitine; Lauroyl Carnitine; Tetradecadienoyl Carnitine; D-alanyl-D-alanine; Beta-Glucans; Beta Glucan-Glycocholate Complex; Beta Glucan-Taurocholic Acid Complex; Beta Glucan-Taurodeoxycholic Acid Complex; Glycyl-Glycine; Gums; Guar Gum-Deoxyxholic Acid Complex; Guar Gum-Glycocholate Complex; Guar Gum-Taurocholic Acid Complex; Leucyl-Glycine; Pectin; Pectin-Deoxycholic Acid Complex; Pectin-Glycocholate Complex; Pectin-Taurocholic Acid Complex; Psyllium; Psillium-Glycocholic Acid Complex; Psyllium-Taurocholic Acid Complex; Psyllium-Taurodeoxycholic Acid Complex; S-Sulfo-L-Cysteine; cysteamine; dephospho-CoA; hypotaurine; phosphopantetheine; pantetheine; N-carbamoyl-L-aspartate; 3-ureidopropionate; dCMP; xanthosine-5-phosphate; nicotinate ribonucleotide; orotidine-5-phosphate; 3-Methyl-Thio-Propionate; 2-oxoadipate; 3-ureidoisobutyrate; 5(S)-HPETE; Acetyl-L-Lysine; Acetyl-Threonine; 2-Hydroxyadipic Acid; 19-Hydroxyandrost-4-Ene-3,17-Dione; N-acetylmethionine; lipoxin B4; N-acetyl-L-alanine; N-acetyl-L-asparagine; 5,12,20-TriHETE; N-formimino-L-glutamate; homocarnosine; 20-COOH-LTB4; 20-OH-LTB4; N-acetyl-L-aspartate; N-(omega)-hydroxyarginine; saccharopine; Cia-5,8, Tetradecadienoic Acid; threonate; 10-HETE; Acetyl Isoleucine (Chemspider Id: 9964364); N-Acetylleucine; Acetylhomoserine; Phenylacetylglycine_phacgly; N-acetyl-L-glutamate; Glycerol 2-Phosphate; OAA; Phenyllactate; (9E)-tetradecenoic acid; P-Cresol; P-Cresol Sulfate; Alanyl-Arginyl-Cysteine; Alanyl-Arginyl-Glycine; Alanyl-Asparaginyl-Leucine; Alanyl-Glycyl-Lysine; Alanyl-Histidyl-Alanine; Alanyl-Lysine-Threonine; Arginyl-Alanyl-Alanine; Arginyl-Alanine-Phenylalanine; Arginyl-Alanyl-Threonine; Arginyl-Arginine; Arginyl-Arginyl-Lysine; Arginyl-Arginyl-Metheonine; Arginyl-Cystinyl-Glycine; Arginyl-Cystinyl-Serine; Arginyl-Glutamyl-Glutamate; Arginyl-Glutamyl-Proline; Arginyl-Glycyl-Glycine; Arginyl-Histidyl-Threonine; Arginyl-Leucyl-Phenylalanine; Arginyl-Lysyl-Aspartate; Arginyl-Phenylalanine-Arginine; Arginyl-Prolyl-Methionine; Arginyl-Prolyl-Threonine; Arginyl-Seryl-Serine; Argtyrval; Arginyl-Valyl-Cysteine; Arginyl-Valyl-Tryptophan; Asparaginyl-Asparaginyl-Arginine; Asparaginyl-Cysteinyl-Cysteine; Asparaginyl-Methionyl-Proline; Asparaginyl-Phenylalanyl-Aspartate; Asparaginyl-Phenylalanyl-Cysteine; Asparaginyl-Tyrosyl-Glycine.
Boundary reactions, extracellular, closed by default: Asparaginyl-Tyrosyl-Phenylalanine; Asparaginyl-Tyrosyl-Threonine; Asparaginyl-Alanyl-Arginine; Aspartyl-Asparaginyl-Glutamate; Aspartyl-Glutamate; Aspartyl-Glutamyl-Proline; Aspartyl-Glutamyl-Tryptophan; Aspartyl-Histidyl-Cysteine; Aspartyl-Histidyl-Proline; Aspartyl-Lysyl-Glutamate; Aspartyl-Lysyl-Histidine; Aspartyl-Methionyl-Aspartate; Aspartyl-Prolyl-Lysine; Aspartyl-Valyl-Asparagine; Cystyl-Asparaginyl-Methionine; Cystyl-Aspartyl-Phenylalanine; Cystyl-Cysteine; Cystyl-Glutaminyl-Methionine; Cystyl-Glutamyl-Histidine; Cystyl-Glutamyl-Tryptophan; Cystyl-Leucyl-Threonine; Cystyl-Seryl-Methionine; Cystyl-Tyrosyl-Asparagine; Glutaminyl-Asparaginyl-Glutamine; Glutaminyl-Histidyl-Histidine; Glutaminyl-Histidyl-Lysine; Glutaminyl-Lysyl-Lysine; Glutaminyl-Lysyl-Tryptophan; Glutaminyl-Prolyl-Glutamate; Glutaminyl-Tryptophanyl-Glutamate; Glutaminyl-Tyrosyl-Leucine; Glutaminyl-Arginyl-Leucine; Glutaminyl-Asparaginyl-Leucine; Glutamyl-Glutamate; Glutamyl-Isoleucyl-Lysine; Glutamyl-Leucine; Glutamyl-Methionine; Glutamyl-Methioninyl-Histidine; Glutamyl-Threonine; Glutamyl-Threonyl-Lysine; Glutamyl-Tryptophanyl-Alanine; Glycyl-Histidyl-Asparagine; Glycyl-Histidyl-Lysine; Glycyl-Lysyl-Cysteine; Glycyl-Lysyl-Phenylalanine; Glycyl-Tyrosyl-Lysine; Glycyl-Valyl-Histidine; Histidyl-Arginyl-Cysteine; Histidyl-Arginyl-Serine; Histidyl-Aspartate; Histidyl-Cystyl-Cysteine; Histidyl-Glutaminyl-Alanine; Histidyl-Glutamate; Histidyl-Glutamyl-Glutamine; Histidyl-Lysyl-Lysine; Histidyl-Histidyl-Lysine; Histidyl-Lysyl-Alanine; Histidyl-Lysyl-Glutamate; Histidyl-Lysyl-Isoleucine; Histidyl-Lysyl-Threonine; Histidyl-Lysyl-Valine; Histidyl-Methionine; Histidyl-Methionyl-Glutamine; Histidyl-Phenylalanyl-Arginine; Histidyl-Prolyl-Lysine; Histidyl-Tryptophanyl-Histidine; Isoleucyl-Arginyl-Isoleucine; Isoleucyl-Asparaginyl-Histidine; Isolecyl-Aspartate; Isolecyl-Glutaminyl-Glutamate; Isolecyl-Glycyl-Arginine; Isolecyl-Prolyl-Lysine; Isolecyl-Seryl-Arginine; Isolecyl-Tryptophanyl-Tyrosine; Leucyl-Alanyl-Arginine; Leucyl-Asparaginyl-Aspartate; Leucyl-Aspartyl-Lysine; Leucyl-Leucyl-Tryptophan; Leucyl-Proline; Leucyl-Prolyl-Arginine; Leucyl-Seryl-Tryptophan; Leucyl-Tryptophan; Leucyl-Tryptophanyl-Arginine; Leucyl-Tyrosyl-Tyrosine; Leucyl-Valine; Lysyl-Arginyl-Leucine; Lysyl-Cysteinyl-Histidine; Lysyl-Glutaminyl-Phenylalanine; Lysyl-Glutamyl-Glutamate; Lysyl-Lysyl-Lysine; Lysyl-Phenylalanyl-Isoleucine; Lysyl-Tryptophanyl-Arginine; Lysyl-Tyrosyl-Isoleucine; Lysyl-Valyl-Phenylalanine; Lysyl-Valyl-Tryptophan; Methionyl-Arginyl-Leucine; Methionyl-Asparaginyl-Tyrosine; Methionyl-Glutaminyl-Tyrosine; Methionyl-Glycyl-Arginine; Methionyl-Histidyl-Lysine; Methionyl-Methionyl-Isoleucine; Methionyl-Phenylalanyl-Arginine; Methionyl-Tryptophanyl-Phenylalanine; Phenylalanyl-Asparaginyl-Methionine; Phenylalanyl-Aspartate; Phenylalanyl-Glutaminyl-Phenylalanine; Phenylalanyl-Leucine; Phenylalanyl-Leucyl-Aspartate; Phenylalanyl-Leucyl-Histidine; Phenylalanyl-Lysyl-Alanine; Phenylalanyl-Lysyl-Proline; Phenylalanyl-Phenylalanine; Phenylalanyl-Phenylalaninyl-Asparagine; Phenylalanyl-Phenylalaninyl-Threonine; Phenylalanyl-Prolyl-Arginine; Phenylalanyl-Seryl-Tryptophan; Phenylalanyl-Threonyl-Lysine; Phenylalanyl-Tryptophanyl-Leucine; Phenylalanyl-Tyrosine; Phenylalanyl-Tyrosinyl-Glutamine; Phenylalanyl-Tyrosinyl-Lysine; Prolyl-Arginyl-Aspartate; Prolyl-Arginyl-Cysteine; Prolyl-Asparaginyl-Cysteine; Prolyl-Cysteine; Prolyl-Glutaminyl-Proline; Prolyl-Glutamatsyl-Lysine; Prolyl-Histidine; Prolyl-Histidyl-Tyrosine; Prolyl-Leucyl-Arginine; Prolyl-Lysyl-Proline; Prolyl-Phenylalanine; Prolyl-Prolyl-Arginine; Prolyl-Prolyl-Proline; Prolyl-Tryptophanyl-Lysine; Prolyl-Tryptophanyl-Threonine; Prolyl-Valyl-Glutamine; Seryl-Arginyl-Alanine; Seryl-Arginyl-Tryptophan; Seryl-Cysteinyl-Arginine; Seryl-Glycyl-Glutamate; Seryl-Lysyl-Histidine; Seryl-Phenylalanyl-Lysine; Seryl-Tryptophanyl-Histidine; Threonyl-Arginyl-Tyrosine; Threonyl-Asparaginyl-Tyrosine; Threonyl-Glutaminyl-Glutamate; Threonyl-Glutaminyl-Tyrosine; Threonyl-Histidinyl-Histidine; Threonyl-Isoleucyl-Arginine.
Boundary reactions, extracellular, closed by default: Threonyl-Methionyl-Arginine; Threonyl-Phenylalanyl-Arginine; Threonyl-Seryl-Arginine; Threonyl-Threonyl-Arginine; Threonyl-Tyrosyl-Methionine; Tryptophanyl-Alanyl-Proline; Tryptophanyl-Arginyl-Alanine; Tryptophanyl-Aspartyl-Aspartate; Tryptophanyl-Glutaminyl-Glutamine; Tryptophanyl-Glutamyl-Glycine; Tryptophanyl-Glutamyl-Leucine; Tryptophanyl-Glutamyl-Proline; Tryptophanyl-Glutamyl-Tyrosine; Tryptophanyl-Glycyl-Leucine; Tryptophanyl-Glycyl-Phenylalanine; Tryptophanyl-Glycyl-Valine; Tryptophanyl-Histidyl-Methionine; Tryptophanyl-Isoleucyl-Lysine; Tryptophanyl-Isoleucyl-Tryptophan; Tryptophanyl-Leucyl-Valine; Tryptophanyl-Lysine; Tryptophanyl-Methionyl-Arginine; Tryptophanyl-Methionyl-Valine; Tryptophanyl-Phenylalanine; Tryptophanyl-Prolyl-Glycine; Tryptophanyl-Prolyl-Leucine; Tryptophanyl-Prolyl-Valine; Tryptophanyl-Seryl-Tyrosine; Tryptophanyl-Threonyl-Glutamate; Tryptophanyl-Threonyl-Isoleucine; Tryptophanyl-Threonyl-Tyrosine; Tryptophanyl-Tyrosyl-Glutamine; Tryptophanyl-Tyrosyl-Tyrosine; Tryptophanyl-Valyl-Aspartate; Tyrosyl-Alanine; Tyrosyl-Alaninyl-Phenylalanine; Tyrosyl-Arginyl-Glutamate; Tyrosyl-Arginyl-Serine; Tyrosyl-Aspartyl-Arginine; Tyrosyl-Cysteinyl-Glycine; Tyrosyl-Cysteinyl-Threonine; Tyrosyl-Glutamate; Tyrosyl-Leucyl-Arginine; Tyrosyl-Phenylalanyl-Tyrosine; Tyrosyl-Threonine; Tyrosyl-Tryptophanyl-Phenylalanine; Tyrosyl-Tyrosine; Tyrosyl-Valyl-Methionine; Valyl-Arginyl-Glycine; Valyl-Histidyl-Asparagine; Valyl-Leucyl-Phenylalanine; Valyl-Lysyl-Tyrosine; Valyl-Phenylalanyl-Arginine; Valyl-Prolyl-Tryptophan; Valyl-Seryl-Arginine; Valyl-Tryptophanyl-Phenylalanine; Valyl-Tryptophanyl-Valine; Valyl-Valine; Tryptophanyl-Glycyl-Aspartate; Hexanoate (N-C6:0); core 4; glcnac-alpha-1,4-core 1; cis-aconitate; O-methylhippurate; 5beta-cholestane-3alpha,7alpha,26-triol; 7alpha,12alpha-dihydroxycholest-4-en-3-one; Glycylleucine; Glycyl-Phenylalanine; D-glucarate; maltohexaose; 3-methylcrotonoylglycine; N-Acetyl-Tyrosine; Vanil-Lactate; N-Acetylvanilalanine; 2-Hydroxy-3-Methyl-Valerate; 2-Methyl-3-Hydroxy-Butyrate; 3-Methyl-Glutaconate; 3-Methyl-Glutarate; Propionyl-Glycine; Mevalonate-Lactone; Tiglyl Glycine; Glutaconate; 3-Hydroxyisovaleric Acid; 3-Hydroxy-Adipate; 3-Hydroxy-Sebacic Acid; 3-Hydoxy-Suberic Acid; 5-Hydroxyhexanoic Acid; 7-Hydroxy-Octanoate; Ethylmalonic Acid; Hexanoyl-Glycine; Methyl-Succinate; Suberyl-Glycine; 7Z,10Z-Hexadecadienoic Acid; (Z,Z,Z)-7,10,13-Hexadecatrienoic Acid; Trans-Delta-2-Heptadecanoic Acid; Trans,Cis,Cis-2,11,14-Eicosatrienoic Acid; 5,8,11,14,17-Eicosapentenoic Acid; isobutyrylglycine; succinate semialdehyde; 16alpha-hydroxydehydroepiandrosterone; 2-hydroxyestradiol-17beta; 2-methoxyestrone; cholesterol-ester-palm; 15-deoxy-prostaglandin J2; tryptamine; N-methylsalsolinol; apoB100; apoC2; apoC3; Dopamine-4-O-Glucuronide; Dopamine-3-O-Glucuronide; 4-S-Glutathionyl-5,6-Dihydroxyindoline; 5-S-Cysteinyldopamine; 5-S-glutathionyl-dopamine; 6,7-dihydroxy-1,2,3,4-tetrahydroisoquinoline; 1,2-dehydrosalsolinol; CMP-N-acetylneuraminate; GD2; GD1a; 5-S-cysteinyldopa; Ganglioside Gm1; GM1b; GD1b; GT1b; 3-Dehydrochenodeoxychollyc acid; 7oxo-3alpha-hydroxy-5beta-cholan-24-oic acid; 3-Dehydrocholic acid; 3oxo-7alpha,12alpha-Dihydroxy-5beta-cholan-24-oic acid; 3-dehydro-Deoxycholate; 3-dehydro-Lithocholate; Cholic acid-24glucuronide, CA-24G; Cholic acid 3-sulfate; Chenodeoxycholic acid-24glucuronide, CDCA-24G; Chenodeoxycholic acid-3glucuronide, CDCA-3G; Deoxycholic acid-24glucuronide, CDA-24G; Deoxycholic acid-3glucuronide, CDA-3G; Deoxycholic acid 3-sulfate; Glycocholic acid 3-sulfate; Glycochenodeoxycholic acid 3-sulfate; Glycodeoxycholic acid 3-sulfate; Glycoursodeoxycholic acid 3-sulfate; Hyocholic acid-24glucuronide, HCA-24G; Hyocholic acid-6glucuronide, HCA-6G; Hyodeoxycholic acid-24glucuronide, HDCA-24G; Hyodeoxycholic acid-6glucuronide, HDCA-6G; Hyocholic acid; gamma-Muricholate; Lithocholic acid-24glucuronide, CDCA-24G; Lithocholic acid-3glucuronide, CDCA-3G; Lithocholic acid 3-sulfate; Taurocholic acid 3-sulfate; Taurochenodeoxycholic acid 3-sulfate; Taurodeoxycholic acid 3-sulfate.
Boundary reactions, extracellular, closed by default: Taurohyocholic acid; N-(3alpha,6alpha,7alpha-Trihydroxy-5beta-cholan-24-oyl)taurine; Tauroursodeoxycholic acid 3-sulfate; 12-HT or M-VI, 12-hydroxy tacrolimus; 13,31-O-Didesmethyl-tacrolimus; 13-O-desmethyl tacrolimus, 13-DMT or M-I; 1,4-Dihydroxy-midazolam; 13,15-O-didesmethyl tacrolimus; 15,31-O-Didesmethyl-tacrolimus; 15-DMT or M-III, 15-O-desmethyl tacrolimus; 1-hydroxy S-ibuprofen; 1-hydroxy S-ibuprofen-glucuronide; 1'-OH-midazolam-glucuronide; 1'-OH-midazolam; 2-hydroxy-atorvastatin-acid / ortho-hydroxy-atorvastatin acid; 2-hydroxy-atorvastatin-acyl-glucuronide; 2-hydroxy-atorvastatin-lactone / ortho-hydroxy-atorvastatin lactone; 2-hydroxy-atorvastatin-lactone-glucuronide; 2-hydroxy-R-ibuprofen; 2-hydroxy-S-ibuprofen; 2-hydroxy S-ibuprofen-glucuronide; 31-DMT or M-II, 31-O-desmethyl tacrolimus; 3'-alpha,5'beta-dihydroxy-pravastatin / 3'-alpha5'beta6'beta-trihydroxy pravastatin; 3',5'-dihydrodiol-simvastatin-lactone form; 3-hydroxy R-ibuprofen; 3-hydroxy S-ibuprofen; 3-hydroxy S-ibuprofen-glucuronide; 3''-hydroxy-lovastatin acid form; 3'-hydroxy-simvastatin-acid form; 3-alpha-iso-pravastatin; 3-hydroxy-acetaminophen; 4-beta-OH-gliclazide; 4-hydroxy-atorvastatin-acid / para-hydroxy-atorvastatin acid; 4-hydroxy-atorvastatin-lactone / para-hydroxy-atorvastatin lactone; 4-OH-midazolam-glucuronide; 4-OH-midazolam; 3-keto-5,6,-dihydroxy-pravastatin; 5,6-epoxy-3-alpha-iso-pravastatin; 5-hydroxy-fluvastatin; 5-hydroxy-fluvastatin-glucuronide; 6-alpha-OH-gliclazide; 6-beta-OH-gliclazide; 6-beta-OH-gliclazide-glucuronide; 6'-beta-carboxy-simvastatin-acid form; 6-epipravastatin; 6'-beta-hydroxy-lovastatin lactone form; 6'-beta-hydroxy-methyl-simvastatin-acid form; 6'-beta-hydroxy simvastatin acid; 6'-exomethylene-lovastatin-acid form; 6'-exomethylene-lovastatin lactone form; 6-hydroxy-fluvastatin; 6-hydroxy-fluvastatin-glucuronide; 7-alpha-OH-gliclazide; 7-beta-OH-gliclazide; 7-beta-OH-gliclazide-glucuronide; 7-hydroxy-3-alpha-iso-pravastatin; acetaminophen/paracetamol; Acetaminophen glucuronide; acetaminophen-glutathione-conjugate; AM19 (cyclosporine); AM1A4N (cyclosporine); AM1Ac (cyclosporine); AM1A (cyclosporine); AM1AL (cyclosporine); AM1c4N9 (cyclosporine); AM1c9 (cyclosporine); AM1c (cyclosporine); AM1c-glucuronide (cyclosporine); AM1 (cyclosporine); AM4N9 (cyclosporine); AM4N (cyclosporine); AM9 (cyclosporine); atorvastatin-acid; atorvastatin-lactone; R-carboxy ibuprofen; S-carboxy ibuprofen; S-carboxy ibuprofen glucuronide; carboxy-gliclazide; cerivastatin; cerivastatin-M1; cerivastatin-M23; cerivastatin-M24; cyclosporine; cyclosporine-sulphate; cysteine-conjugate-acetaminophen; deoxy-fluvastatin-dinor; N-desisopropyl-fluvastatin; dehydro-gliclazide; desacyl dehydro-pravastatin; 31-O-Desmethyl,19-Hydroxy,37, 39-Epoxy-tacrolimus; fluvastatin; des-isopropyl-dihydro-fluvastatin-tetranor; des-isopropyl-dihydro-fluvastatin-tetranor-glucuronide; glucuronide-conjugate of 3-methoxy-acetaminophen; Gliclazide; glucuronide-thiomethyl-acetaminophen conjugate; ibuprofen-R; ibuprofen-S; ibuprofen acyl glucuronide; 3'-hydroxy-iso-delta-4',5'-hydroxy acid form of lovastatin; Losartan-E3174/ losartan-M6; Losartan; Losartan-N1-glucuronide; Losartan-M1; Losartan-M2; Losartan-M4 (glucuronide derivative); Losartan-M5; Losartan-N2-glucuronide / Losartan-M7; lovastatin lactone form; Midazolam; Midazolam-glucuronide; acetaminophen-mercapturate-conjugate/N-acetyl-cysteine-acetaminophen; Methyl-hydroxy-gliclazide; N-desmethyl-rosuvastatin; acid metabolite of nifedipine; lactone form of nifedipine; Nitropyridine metabolite of nifedipine; hydroxy metabolite of nifedipine; oxypurinol-1-riboside; oxypurinol-7-riboside; des-isoproylpropionic-acid-fluvastatin; pitavastatin; pitavastatin-lactone; pitavastatin-M3; pravastatin; pravastatin glucuronide; rosuvastatin; rosuvastatin-5S-lactone; sulphate-conjugate-3-methoxy-acetaminophen; simvastatin lactone form; simvastatin dihydroxy acid form; sulphate-conjugate of thiomethyl-acetaminophen; sulphate-conjugate-acetaminophen; Tacrolimus; taurine conjugate of S-ibuprofen; threo-isomer of fluvastain; trans-lactone-fluvastatin; Torasemide; Torasemide-M1; Torasemide-M3; Torasemide-M5; triol metabolite of pravastatin; thiomethyl-sulphoxide-acetaminophen-glucuronide; thiomethyl-sulphoxide-acetaminophen-sulphate; 1-alpha,25-dihydroxyvitamin D2; 1,2-diacylglycerol-chylomicron pool; fatty acid-chylomicron pool; 1-acylglycerol-chylomicron pool; 1,2-diacylglycerol-VLDL pool; fatty acid-VLDL pool; 1-acylglycerol-VLDL pool.
Boundary reactions, extracellular, closed by default: fatty acid-uptake pool; (13Z)-octadecenoic acid; (7Z)-octadecenoic acid; (7Z)-tetradecenoic acid; 7-palmitoleic acid; carbonate; 20-hydroxy-arachidonate; steroids; xenobiotics; N-formyl-L-glutamate; dehydrocholic acid; omega-muricholic acid; taurohyocholic acid; glycohyocholic acid; glycohyodeoxycholic acid; glycodehydrocholic acid; hyocholic acid; tauro-omega-muricholic acid; taurodehydrocholic acid; tauro-hyodeoxycholic acid.
Boundary reactions, extracellular, both ways: TAG-extraction; propanoate; butyrate; valeric acid; hexanoic acid; octanoic acid; decanoic acid; glucose; linoleate; linolenate; phytanic acid; histidine; isoleucine; leucine; lysine; methionine; phenylalanine; threonine; tryptophan; valine; H2O; O2; LDL remnant; CO2; alanine; asparagine; glutamine; tyrosine; cysteine; arginine; glycine; proline; serine; aspartate; glutamate; Pi; NH3; sulfate; urate; Fe2+; HCO3-; H+; choline; ethanolamine; glycerol; acetate; ornithine; sulfite; methylimidazoleacetic acid; 4-aminobutyrate; dopamine; noradrenaline; 5-hydroxy-L-tryptophan; adrenaline; Fe3+; D-aspartate; D-alanine; ethanol; 5-formyl-THF; H2S; 1-methylnicotinamide; thiamin-P; thiamin-PPP; heme; biotin; biocytin; keratan sulfate I; keratan sulfate II (core 2-linked); keratan sulfate II (core 4-linked); chondroitin sulfate A (GalNAc4S-GlcA) proteoglycan; chondroitin sulfate B - dermatan sulfate (IdoA2S-GalNAc4S) proteoglycan; chondroitin sulfate C (GalNAc6S-GlcA) proteoglycan; chondroitin sulfate D (GlcNAc6S-GlcA2S) proteoglycan; chondroitin sulfate E (GalNAc4,6diS-GlcA) proteoglycan; hyaluronate; PA6; n2m2nmasn; sialyl-Tn antigen; disialyl-T antigen; estradiol-17beta 3-glucuronide; sarcosine; acetoacetate; pyruvate; (R)-3-hydroxybutanoate; L-lactate; D-lactate; mannose; xylitol; fructose; galactose; nicotinate; riboflavin; pyridoxine; pantothenate; folate; retinol; iodide; nitrite; chloride; alpha-tocopherol; alpha-tocotrienol; gamma-tocopherol; gamma-tocotrienol; ITP; dITP; ascorbate; thiamin; hydrogen-cyanide; homoserine; leukotriene F4; oxalate; lipoic acid; glucosamine; selenate; 2-acetyl-1-alkyl-sn-glycero-3-phosphocholine; citrulline; D-xylose; glycophosphatidylinositol-(GPI)-anchored-protein-precursor; 10-formyl-THF; 10-formyl-THF-glu(7); fatty acid pool; 13-cis-retinoyl-glucuronide; 24R,25-dihyoxyvitamin D2; 25-hydroxyvitamin D2; calcidiol; 2-hydroxybutyrate; 2-methylcitrate; 3,4-dihydroxyphenylethyleneglycol; L-dopa; cGMP; L-3-amino-isobutanoate; D-3-amino-isobutanoate; 4-hydroxy-debrisoquine; 4-hydroxyphenylacetate; isocaproic-aldehyde; 4-pyridoxate; 5-alpha-dihydrotestosterone; 5alpha-dihydrotestosterone-sulfate; 5-hydroxy-omeprazole; 5-methyl-THF; heptaglutamyl-folate(DHF); heptaglutamyl-folate(THF); L-arabitol; acetaldehyde; acetone; type III A glycolipid; type IIIAb; sialyl(1,3)-sialyl(2,6)-galactosylgloboside; sialyl(2,3)-sialyl(2,6)-galactosylgloboside; adenine.
Boundary reactions, extracellular, both ways: adenosine; ADP; ADP-ribose-2-phosphate; etiocholan-3alpha-ol-17-one 3-glucuronide; 1-alkyl-2-lysoglycerol-3-phosphocholine; AKG; beta-alanine; aldosterone; AMP; androsterone; androsterone-glucuronide; antipyrine; 20alpha-hydroxy-4-pregnen-3-one; aquacob(III)alamin; L-arabinose; bilirubin-bisglucuronoside; bilirubin; cAMP; beta-carotene; (-)-trans-carveol; cys-gly; cholate; glycocholate; taurocholate; glycochenodeoxycholate; taurochenodeoxycholate; cholesterol; citrate; CO; creatine; cytosine; L-carnitine; cortisol; corticosterone; cytidine; deoxycytidine; debrisoquin; dehydroascorbic acid; dehydroepiandrosterone sulfate; dihydrofolate; deoxyinosine; edaravone; 2,6-dimethylheptanoyl-carnitine; dopamine-3-O-sulfate; deoxyuridine; estradiol-17beta; estrone 3-sulfate; formate; fucacgalfucgalacglcgalgluside heparan sulfate; fucfucfucgalacglc13galacglcgal14acglcgalgluside heparan sulfate; fucgalfucgalacglcgalgluside heparan sulfate; gal-glcnac-gal-globoside; galfuc12gal14acglcgalgluside heparan sulfate; galgalfucfucgalacglcgalacglcgal14acglcgalgluside heparan sulfate; galgalgalthcrm heparan sulfate; globoside; GD1beta; GDP; betaine; glycerate; GMP; GP1calpha; GQ1b; GQ1balpha; guanosine; GSSG; GSH; GTP; H2O2; hypoxanthine; IMP; inositol; inosine; cystine; leukotriene B4; leukotriene C4; LTD4; leukotriene E4; limonene; maltose; methanol; L-metanephrine; methylglyoxal; NAD+; NADP+; nicotinamide; NO; norepinephrine sulfate; O2-; 9-O-acetylated-GD3; 9-O-acetylated-GT3; omeprazole; phenylacetylglutamine; progesterone; prostaglandin D2; prostaglandin E1; prostaglandin E2; prostaglandin F2alpha; pyridoxamine; pyridoxal; ribitol; retinoate; retinoyl-glucuronide; ribose; sphinganine-1-phosphate; sphingosine-1-phosphate; serotonin; succinate; sucrose; D-tagatose; taurine; thiocyanate; THF; thymidine; thyroxine; triiodothyronine; testosterone; thiosulfate; thromboxane A2; UDP; UMP; uracil; urea; uridine; UTP; vitamin D2; vitamin D3; 19-hydroxytestosterone; XTP; estriol; etiocholanolone; D-ornithine; D-arginine; ADP-glucose; ADP-mannose; D-ribulose; creatinine; glucose-1,6-bisphosphate; L-iduronic acid; agmatine; D-glucitol; G00022; G00086; N-acetyl-D-mannosamine; orotate; pyridoxal-phosphate; xanthurenate; homovanillate; G00040; G00079.
Boundary reactions, extracellular, both ways: G00083; n5m2masn; coproporphyrin I; coproporphyrin III; gpi_sig; dgpi_prot heparan sulfate; dem2emgacpail_prot heparan sulfate; 3-deoxy-D-glycero-D-galacto-2-nonulosonic acid; spermine; glycogen; adrenic acid; eicosanoate; arachidonate; ATP; DPA; DHA; 1,2-diacylglycerol-LD-TAG pool; (4Z,7Z,10Z,13Z,16Z)-DPA; dihomo-gamma-linolenate; omega-3-arachidonic acid; elaidate; (S)-Glycerate; palmitate; palmitolate; cerotic acid; histamine; margaric acid; lignocerate; gamma-linolenate; 2-lysolecithin pool; 1-acylglycerol-3P pool; nervonic acid; stearate; oleate; PC-LD pool; PE-LD pool; PG-CL pool; Phytanate; PS-LD pool; pentadecylic acid; retinyl-ester; stearidonic acid; TAG-VLDL pool; (6Z,9Z,12Z,15Z,18Z,21Z)-THA; (9Z,12Z,15Z,18Z,21Z)-TPA; (6Z,9Z,12Z,15Z,18Z)-TPA; (9Z,12Z,15Z,18Z)-TTA; EPA; myristic acid; cis-vaccenic acid; cholest-5-ene-3beta,7alpha,24(S)-triol; cholest-5-ene-3beta,7alpha,27-triol; 4-aminobutanal; dGMP; dGTP; glycerone; DHAP; FAD; formaldehyde; glucose-1-phosphate; 3-keto-beta-D-galactose; lactose-6-phosphate; 3-ketolactose; uroporphyrinogen I; coproporphyrinogen I; GM2; GM1; PRPP; UDP-glucose; CDP; antitrypsin; chitobiose; Chenodeoxycholate; taurolithocholate; glycolithocholate; tauroursodeoxycholate; glycoursodeoxycholate; sulfochenodeoxycholate; lithocholate; ursodeoxycholate; sulfoglycolithocholate; sulfotaurolithocholate; reverse triiodthyronine; prostaglandin A1; prostaglandin A2; prostaglandin B2; prostaglandin E3; prostaglandin F1alpha; prostaglandin G2; hypothiocyanite; Cyanosulfurous Acid Anion; Cyanate; 2,3-cyclic-UMP; 3-UMP; nitryl-chloride; gamma-CEHC-glucuronide; gamma-carboxyethyl-hydroxychroman; ceramide pool; hepoxilin A3; 3-Hydroxy Butyryl Carnitine; 3-Hydroxydodecanoylcarnitine; 3-Hydroxydecanoylcarnitine; 3-Hydroxyhexadecenoylcarnitine; 3-Hydroxyhexadecanoylcarnitine; 3-Hydroxy-Isovaleryl Carnitine; 3-Hydroxyoctadecadienoylcarnitine; 3-Hydroxyoctadecanoyl Carnitine; 3-Hydroxy-Tetradecanoyl Carnitine; 3-Hydroxy Tetradecenoyl-7-Carnitine; 3-Hydroxy Trans7,10-Hexadecadienoyl Carnitine; 3-Hydroxy Trans5,8Tetradecadienoyl Carnitine; Decanoyl Carnitine; Dodecanedioyl Carnitine; Hexadecanedioic Acid Mono-L-Carnitine Ester; O-butanoylcarnitine; Tiglyl Carnitine; Glutaryl Carnitine; Hexanoyl Carnitine; L-octanoylcarnitine; cis-erucic acid; behenic acid; Docosanedioicacid; Isovaleryl Carnitine; trans-4-hydroxy-L-proline; carnosine; 3alpha,12alpha-dihydroxy-5beta-cholanate; Glycylsarcosine; Leucylleucine; taurodeoxycholate; FMN; ubiquinone; ubiquinol; 4-hydroxyphenylpyruvate; 3-methyl-2-oxobutyrate; 2-oxo-3-methylvalerate; 4-methyl-2-oxopentanoate; 5-methylthioadenosine; 5-oxoproline; SAH; AICAR; anthranilate; 2-phospho-D-glycerate; 5-hydroxyindoleacetate; phosphocholine; L-cystathionine; dimethylglycine; ethanolamine-phosphate; sn-glycerol-3-PC; glyceraldehyde; guanidinoacetate.
Boundary reactions, extracellular, both ways: homocysteine; isocitrate; 4-hydroxy-2-quinolinecarboxylic acid; L-2-aminoadipate; kynurenine; PEP; quinolinate; xanthosine; 3-phospho-D-glycerate; 3-hydroxyanthranilate; UDP-glucuronate; 3-hydroxy-L-kynurenine; sn-glycerol-3-phosphate; argininosuccinate; O-acetylcarnitine; O-propanoylcarnitine; (6Z,9Z)-octadecadienoylcarnitine; octadecenoylcarnitine(5); stearoylcarnitine; L-palmitoylcarnitine; palmitoleoyl-carnitine; 8,9-EET; 12(S)-HPETE; 15(S)-HPETE; 15-Keto-Prostaglandin F2A; 21-hydroxypregnenolone; 4-hydroxyphenyllactate; 3-hydroxyisobutyrate; hydracrylate; 3-(3-Hydroxy-Phenyl)Propionate Hydroxy Derivative Glucuronide; 3-Methylhistidine; 4-acetamidobutanoate; gamma-butyrobetaine; dihydrothymine; 5,6-Dihydrouracil; provitamin D3; Acetyl-Glycine; N-acetylornithine; Adipic Acid; SAM; biliverdin; (S)-2-aminobutanoate; 13(S)-HPODE; 5(S)-HETE; prostaglandin J2; lipoxin A4; anandamide; 5,6-EET; 11,12-EET; 14,15-EET; 9(10)-EpOME; 12(13)-EpOME; 6-oxo-prostaglandin F1alpha; beta-hydroxy-beta-methylbutyrate; 3-O-methyldopa; 6-trans-LTB4; 15(S)-HETrE; 15-deoxy-PGD2; androsterone sulfate; 15(S)-HEPE; leukotriene B5; 14,15-DiHETE; cortisone; Dodecanedioic Acid; (9E)-octadecenoylcarnitine; methylmalonate; Hexadecanediocacid; homogentisate; Homocitrulline; hexanoyl-CoA; linoleic-carnitine; L-pipecolate; (R)-mevalonate; inositol-1-phosphate; L-hydroxylysine; Sebacicacid; Suberic Acid; N6,N6,N6-trimethyl-L-lysine; tetradecenoylcarnitine(5); thromboxane B2; urocanate; 1-Vaccenoyl-Cholesterol, Cholesterol-Ester (18:1, Delta 11); 1-Linoleoyl-Cholesterol, Cholesterol-Ester (18:2, Delta 9, 12); 1-Gamma-Linolenoyl-Cholesterol, Cholesterol-Ester (18:3, Delta 6, 9, 12); Cholesteryl Arachidonate, Cholesterol-Ester (20:4, Delta 5,8,11,14); 1-Timnodnoyl-Cholesterol, Cholesterol-Ester (20:5, Delta 5,8,11,14,17); Cholesteryl Docosahexanoate, Cholesterol-Ester (22:6, Delta 4,7,10,13,16,19); 3-(3-Hydroxy-Phenyl)Propionate; 3-methoxytyramine; 5-aminolevulinate; D-Arabitol; allantoin; cis-gondoic acid; lauric acid; glycolate; L-cysteate; phenylacetate; 3-phosphoserine; hippurate; benzoate; normetanephrine; 16alpha-hydroxyestrone; retinal; maltotetraose; L-Prolinylglycine; dihydrobiopterin; tetrahydrobiopterin; SM pool; L-Homocystine; F1alpha; de-Fuc form of PA6 (wo peptide linkage); N-acetylgalactosamine; N-acetylneuraminate; creatine-phosphate; azelaic acid; glycogenin G4G4; 3alpha,7alpha-dihydroxy-5beta-cholestanate; 3alpha,7alpha,12alpha-trihydroxy-5beta-cholestanate; 7alpha-hydroxycholest-4-en-3-one; 7-Ketolithocholate; 2-oxobutyrate; D-gluconic acid; fumarate; Glycylproline; malate; PPi; indoleacetate; NH4+; galactitol; glucuronate; putrescine; spermidine; xanthine; 4-hydroxybenzoate; 3,4-dihydroxyphenylacetate; phenylpyruvate; tyramine; 2-hydroxyphenylacetate; lanosterol; vanillylmandelate; glyoxalate; 2-methylbutyrylglycine; isovalerylglycine; Succinylacetone; 2-Hydroxy-Isovalerate; 2-Methyl-3-Hydroxy-Valerate; 3-Hydroxy-3-Methyl-Glutarate; 3-Hydroxy-Glutarate; 4-Hydroxy-Butyrate; N-acetyl-L-cysteine.
Boundary reactions, extracellular, both ways: 4-coumarate; 15(R)-HEPE; ecgonine-methyl ester; 12-hydroxy-arachidonate; 18-hydroxy-arachidonate; squalene; 5-guanidino-2-oxopentanoate; 4-androstene-3,17-dione; dehydroepiandrosterone; 5alpha-androstane-3,17-dione; 5alpha-androstane-3alpha,17beta-diol; estrone; 2-hydroxyestrone; 2-methoxyestradiol-17beta; 21-hydroxyallopregnanolone; 11-deoxycortisol; 11-deoxycorticosterone; pregnenolone; allopregnanolone; 17alpha-hydroxyprogesterone; 17alpha-hydroxypregnenolone; 5alpha-pregnane-3,20-dione; pregnenolone sulfate; 17alpha-hydroxypregnenolone sulfate; 24-hydroxycholesterol; 26-hydroxycholesterol; 25-hydroxycholesterol; desmosterol; cholesterol-sulfate; 3-iodo-L-tyrosine; 3,5-diiodo-L-tyrosine; 13-cis-retinoate; 9-cis-retinoate; 2,5-dihydroxybenzoate; 3,4-dihydroxymandelate; formyl-N-acetyl-5-methoxykynurenamine; peroxynitrite; (18R)-HEPE; 5(S)-HEPE; 5,15-DiHETE; 11-dehydro-thromboxane B2; 4-hydroxy-2-nonenal; homocysteine-thiolactone; gamma-glutamyl-cysteine; N8-acetylspermidine; 5-methoxytryptophol; melatonin; 6-hydroxymelatonin; picolinic acid; salsolinol; uroporphyrin I; N-methylhistamine; porphobilinogen; 1,3-diaminopropane; methylamine; propane-1,2-diol; S-adenosylmethioninamine; L-xylulose; D-xylulose; malonic-dialdehyde; sphingosine; hexadecenoylcarnitine(9); imidazole-4-acetate; 5-hydroxytryptophol; 5,10-methylene-THF; protoporphyrin; aminoacetone; quinonoid dihydrobiopterin; sphinganine; selenomethionine; N1-acetylspermidine; calcitriol; pristanic acid; 12,13-hydroxyoctadec-9(z)-enoate; 9,10-hydroxyoctadec-12(Z)-enoate; fructose-1,6-bisphosphate; cocaine; 5-amino-2-oxopentanoic acid; apoC1; apoE; Dopamine 4-O-Sulphate; GD3; glucosylceramide pool; GM3; 3,4-Dihydroxyphenylethanol; PI pool; 12(S)-HHT; 5-S-glutathionyl-L-dopa; 5-S-Cysteinylglycine Dopa; Galactosyl Glucosyl Ceramide; GA1; NADH; Ursodeoxycholic acid 3-sulfate; 3'-S-hydroxy-pravastatin; 3'-S-hydroxy-pravastatin-tetranor; allopurinol; oxypurinol; 2-arachidonoylglycerol; TAG-chylomicron pool; (10Z)-heptadecenoic acid; (11Z,14Z)-eicosadienoic acid; (11Z,14Z,17Z)-eicosatrienoic acid; (13Z)-eicosenoic acid; (13Z,16Z)-docosadienoic acid; 10,13,16,19-docosatetraenoic acid; 10,13,16-docosatriynoic acid; 12,15,18,21-tetracosatetraenoic acid; 13,16,19-docosatrienoic acid; 8,11-eicosadienoic acid; 9-eicosenoic acid; 9-heptadecylenic acid; cis-cetoleic acid; henicosanoic acid; mead acid; nonadecylic acid; physeteric acid; tricosanoic acid; tridecylic acid; ximenic acid; bile-PC pool; retinyl palmitate; biomass; chenodiol; LacCer pool; arachidonate derivatives; 1,2-diacylglycerol-LD-PC pool.

Subsystem: Exchange/demand reactions